bin_019 (David-Lee86/min-com-choc): preQ0 biosynthesis
Organism: an organism or community that the file does not name
4 reactions and 3 genes.

reaction | equation | compartment | EC | gene rule | PMID
GTP-CYCLOHYDRO-I-RXN: GTP 7,8-8,9-dihydrolase | GTP + H2O -> H+ + formate + 7,8-dihydroneopterin 3'-triphosphate | cytosol | - | bin_019_contig15_958515_959180_- | -
RXN0-5507: 6-carboxytetrahydropterin synthase | 7,8-dihydroneopterin 3'-triphosphate + H2O -> 6-carboxy-5,6,7,8-tetrahydropterin + acetaldehyde + triphosphate + 2 H+ | cytosol | - | bin_019_contig8_3594_3956_+ | -
RXN0-6575: 7-carboxy-7-deazaguanine synthase | H+ + 6-carboxy-5,6,7,8-tetrahydropterin -> 7-carboxy-7-deazaguanine + ammonium | cytosol | - | bin_019_contig8_4007_4540_- | -
RXN-12093: 7-carboxy-7-carbaguanine:ammonia ligase (ADP-forming) | 7-carboxy-7-deazaguanine + ammonium + ATP -> H+ + preQ0 + ADP + phosphate + H2O | cytosol | - | - | -

Genes: bin_019_contig8_3594_3956_+, bin_019_contig15_958515_959180_-, bin_019_contig8_4007_4540_-